One subsystem of L_acidophilus_NCFM (cumbof/muODE), a genome-scale metabolic model of an organism or community that the file does not name: 10 reactions and 4 genes.

1. alpha-D-Glucose 1-phosphate 1,6-phosphomutase, EC 5.4.2.2
   Glucose-1-phosphate <=> D-glucose-6-phosphate  (cytosol)
   Genes: NC_006814_3_655

2. D-Ribose 1,5-phosphomutase, EC 5.4.2.2
   Ribose 1-phosphate <=> ribose-5-phosphate  (cytosol)
   Genes: NC_006814_3_655

3. Maltose alpha-D-glucosylmutase, EC 5.4.99.16
   Maltose <=> TRHL  (cytosol)
   Genes: NC_006814_3_1777 or NC_006814_3_249

4. Maltose alpha-D-glucosylmutase, EC 5.4.99.16
   alpha-Maltose <=> TRHL  (cytosol)
   Genes: NC_006814_3_1777 or NC_006814_3_249

5. Maltose alpha-D-glucosylmutase, EC 5.4.99.16
   beta-Maltose <=> TRHL  (cytosol)
   Genes: NC_006814_3_1777 or NC_006814_3_249

6. alpha-D-Hexose 1-phosphate 1,6-phosphomutase, EC 5.4.2.2
   alpha-D-Hexose 1-phosphate <=> alpha-D-Hexose 6-phosphate  (cytosol)
   Genes: NC_006814_3_655

7. 1,4-alpha-glucan branching enzyme (glycogen -> bglycogen), EC 2.4.1.18
   branching glycogen => Glycogen  (cytosol)
   Genes: NC_006814_3_649

8. 1,4-alpha-glucan branching enzyme, EC 2.4.1.18
   Amylose <=> Glycogen  (cytosol)
   Genes: NC_006814_3_649

9. alpha-D-glucose 1,6-phosphomutase, EC 5.4.2.2
   Glucose-1-phosphate <=> beta-D-Glucose 6-phosphate  (cytosol)
   Genes: NC_006814_3_655

10. D-Ribose 1,5-phosphomutase, EC 5.4.2.2
   Ribose 1-phosphate <=> alpha-D-Ribose 5-phosphate  (cytosol)
   Genes: NC_006814_3_655

Genes: NC_006814_3_655, NC_006814_3_1777, NC_006814_3_249, NC_006814_3_649

Subsystem: glycogen biosynthesis III (from alpha-maltose 1-phosphate)